One subsystem of Model Exported from COBRA Toolbox (emilpaulitz/PCM), a genome-scale metabolic model of an organism or community that the file does not name: 10 reactions and 1 gene.

1. Phosphoglucomutase, EC 5.4.2.2
   beta-D-glucose 6-phosphate + 0.0395638 prot_G01506 => Glucose 1-phosphate  (chloroplast)
   Genes: ATIshikawa_5G50500

2. Phosphoglucomutase (reversible), EC 5.4.2.2
   Glucose 1-phosphate + 0.11664 prot_G01506 => beta-D-glucose 6-phosphate  (chloroplast)
   Genes: ATIshikawa_5G50500

3. UDP-glucose:alpha-D-galactose-1-phosphate uridylyltransferase (reversible), EC 2.7.7.12
   UDP-alpha-D-galactose + 2 H+, proton + Glucose 1-phosphate + 0.44695 prot_standard => UDP-Glucose + alpha-D-Galactose 1-phosphate  (chloroplast)
   Note: Evidence and GPR from Uniprot or BRENDA

4. UDP-glucose:alpha-D-galactose-1-phosphate uridylyltransferase, EC 2.7.7.12
   UDP-Glucose + alpha-D-Galactose 1-phosphate + 0.44695 prot_standard => UDP-alpha-D-galactose + 2 H+, proton + Glucose 1-phosphate  (chloroplast)
   Note: Evidence and GPR from Uniprot or BRENDA

5. UDPG epimerase (reversible), EC 5.1.3.2
   UDP-alpha-D-galactose + 0.44695 prot_standard => UDP-Glucose  (chloroplast)

6. UDPG epimerase, EC 5.1.3.2
   UDP-Glucose + 0.44695 prot_standard => UDP-alpha-D-galactose  (chloroplast)

7. ATP:alpha-D-galactose 1-phosphotransferase, EC 2.7.1.6
   Adenosine 5-triphosphate + H+, proton + alpha-D-Galactose + 0.44695 prot_standard => Adenosine 5-diphosphate + alpha-D-Galactose 1-phosphate  (chloroplast)
   Note: Evidence and GPR from Uniprot or BRENDA

8. ATP:alpha-D-galactose 1-phosphotransferase (reversible), EC 2.7.1.6
   Adenosine 5-diphosphate + alpha-D-Galactose 1-phosphate + 0.44695 prot_standard => Adenosine 5-triphosphate + H+, proton + alpha-D-Galactose  (chloroplast)
   Note: Evidence and GPR from Uniprot or BRENDA

9. alpha-D-glucose 1,6-phosphomutase, EC 5.4.2.2
   2 H+, proton + Glucose 1-phosphate + 0.11664 prot_G01506 => D-Glucose 6-phosphate  (chloroplast)
   Genes: ATIshikawa_5G50500

10. alpha-D-glucose 1,6-phosphomutase (reversible), EC 5.4.2.2
   D-Glucose 6-phosphate + 0.0395638 prot_G01506 => 2 H+, proton + Glucose 1-phosphate  (chloroplast)
   Genes: ATIshikawa_5G50500

Subsystem: MetaCyc:D-galactose degradation I (Leloir pathway)